One subsystem of B_wexlerae (DriesClose/Validation-PaRMMoSaHN), a genome-scale metabolic model of an organism or community that the file does not name: 20 reactions and 1 gene.

reaction | equation | compartment | EC | gene rule | PMID
UDPglucuronate beta-D-glucuronosyltransferase(acceptor-unspecific) | UDPglucuronate + Estrone <=> UDP + Estrone glucuronide | cytosol | 2.4.1.17 | KMAKEL_19580 | -
UDPglucuronate beta-D-glucuronosyltransferase(acceptor-unspecific) | 2 H+ + 2 UDPglucuronate + Bilirubin => 2 UDP + Bilirubin-bisglucuronoside | cytosol | 2.4.1.17 | KMAKEL_19580 | -
UDPglucuronate beta-D-glucuronosyltransferase(acceptor-unspecific) | UDPglucuronate + Androsterone <=> UDP + Androsterone glucuronide | cytosol | 2.4.1.17 | KMAKEL_19580 | -
17beta-hydroxysteroid UDP-glucuronosyltransferase | Testosterone + UDPglucuronate <=> UDP + Testosterone glucuronide | cytosol | 2.4.1.17 | KMAKEL_19580 | -
rxn02078 | H+ + Tretin M + UDPglucuronate => UDP + Retinoyl glucuronide | cytosol | 2.4.1.17 | KMAKEL_19580 | -
UDPglucuronate beta-D-glucuronosyltransferase(acceptor-unspecific) | UDPglucuronate + Estradiol <=> UDP + Estradiol-17beta 3-glucuronide | cytosol | 2.4.1.17 | KMAKEL_19580 | -
UDPglucuronate beta-D-glucuronosyltransferase(acceptor-unspecific) | UDPglucuronate + Etiocholan-3alpha-ol-17-one <=> UDP + Etiocholan-3alpha-ol-17-one 3-glucuronide | cytosol | 2.4.1.17 | KMAKEL_19580 | -
UDPglucuronate beta-D-glucuronosyltransferase(acceptor-unspecific) | UDPglucuronate + 2-Methoxyestrone <=> UDP + 2-Methoxyestrone 3-glucuronide | cytosol | 2.4.1.17 | KMAKEL_19580 | -
UDPglucuronate beta-D-glucuronosyltransferase(acceptor-unspecific) | UDPglucuronate + 2-Methoxyestradiol-17beta <=> UDP + 2-Methoxy-estradiol-17beta 3-glucuronide | cytosol | 2.4.1.17 | KMAKEL_19580 | -
UDPglucuronate beta-D-glucuronosyltransferase(acceptor-unspecific) | UDPglucuronate + Estriol <=> UDP + 16-Glucuronide-estriol | cytosol | 2.4.1.17 | KMAKEL_19580 | -
UDP-glucuronate beta-D-glucuronosyltransferase | UDPglucuronate + Trichloroethanol <=> UDP + Urochloralic acid | cytosol | 2.4.1.17 | KMAKEL_19580 | -
rxn11787 | UDPglucuronate + SN-38 <=> UDP + SN-38G | cytosol | 2.4.1.17 | KMAKEL_19580 | -
rxn11789 | UDPglucuronate + Codeine <=> UDP + Codeine-6-glucuronide | cytosol | 2.4.1.17 | KMAKEL_19580 | -
rxn11790 | UDPglucuronate + Morphine <=> UDP + Morphine-3-glucuronide | cytosol | 2.4.1.17 | KMAKEL_19580 | -
rxn11791 | UDPglucuronate + Morphine <=> UDP + Morphine-6-glucuronide | cytosol | 2.4.1.17 | KMAKEL_19580 | -
UDPglucuronate beta-D-glucuronosyltransferase (acceptor-unspecific) | UDPglucuronate + ROH <=> UDP + Glucuronide | cytosol | 2.4.1.17 | KMAKEL_19580 | -
UDP-glucuronate glucuronohydrolase | H2O + UDPglucuronate => UDP + Glucuronate | cytosol | 2.4.1.17 | KMAKEL_19580 | -
UDP-glucuronate glucuronohydrolase | H2O + UDPglucuronate => UDP + beta-D-Glucuronic acid | cytosol | 2.4.1.17 | KMAKEL_19580 | -
R09426 | UDPglucuronate + 4-(Methylnitrosamino)-1-(3-pyridyl)-1-butanol <=> UDP + 4-(Methylnitrosamino)-1-(3-pyridyl)-1-butanol glucuronide | cytosol | 2.4.1.17 | KMAKEL_19580 | -
R09427 | H+ + UDPglucuronate + 4-(Methylnitrosamino)-1-(3-pyridyl)-1-butanol <=> UDP + NNAL-N-glucuronide | cytosol | 2.4.1.17 | KMAKEL_19580 | -

Subsystem: heme degradation I